One subsystem of AGORA2 Enterococcus faecalis UAA904, a genome-scale metabolic model of Enterococcus faecalis UAA904, version 2.01: 6 reactions and 7 genes.

1. Ferroxidase, EC 1.16.3.1
   4 Fe2+ + 4 proton + O2 -> 4 Fe3+ + 2 Water  (cytosol)
   Genes: SCM_RS16720 or SCM_RS17295

2. GTP diphosphokinase, EC 2.7.6.5
   ATP + GTP -> AMP + Guanosine 3-diphosphate 5-triphosphate + proton  (cytosol)
   Genes: SCM_RS12435 or SCM_RS14500

3. 5-Nucleotidase (dTMP), EC 3.1.3.35, 3.1.3.5, 3.1.3.89
   Water + NMN -> hydrogenphosphate + N-Ribosylnicotinamide  (cytosol)
   Genes: SCM_RS03865

4. pyrimidine phosphatase, EC 3.1.3.-
   5-Amino-6-(5-phosphoribitylamino)uracil + Water -> 4-(1-D-Ribitylamino)-5-aminouracil + hydrogenphosphate  (cytosol)
   Genes: 1157373.3.889.peg

5. Riboflavin Kinase, EC 2.7.1.26
   ATP + Riboflavin -> ADP + FMN + proton  (cytosol)
   Genes: 1157373.3.1258_17_19.peg

6. FMN Adenylyltransferase, EC 2.7.7.2
   ATP + FMN + proton -> Flavin adenine dinucleotide oxidized + Diphosphate  (cytosol)
   Genes: 1157373.3.1258_17_19.peg

Subsystem: Vitamin B2 metabolism